One subsystem of Lactobacillus salivarius strain NCIMB702343 (Tjmoutinho/Lactobacillus), a genome-scale metabolic model of Ligilactobacillus salivarius: 7 reactions and 3 genes.
The model file names no subsystems; reactions are grouped by the subsystem or pathway that their identifiers have in BiGG, VMH, KEGG or MetaCyc, so a group may be only a fragment of its pathway.

1. GTP 8,9-hydrolase, EC 3.5.4.16
   H2O + GTP → Formamidopyrimidine nucleoside triphosphate  (cytosol)
   Genes: 1624__SBML_DOT-SBML_DOT__peg_._529

2. formamidopyrimidine nucleoside triphosphate amidohydrolase, EC 3.5.4.16
   H2O + Formamidopyrimidine nucleoside triphosphate ⇌ Formate + H+ + 2,5-Diaminopyrimidine nucleoside triphosphate  (cytosol)
   Genes: 1624__SBML_DOT-SBML_DOT__peg_._529

3. 2,5-Diaminopyrimidine nucleoside triphosphate mutase, EC 3.5.4.16
   2,5-Diaminopyrimidine nucleoside triphosphate ⇌ 2,5-Diamino-6-(5'-triphosphoryl-3',4'-trihydroxy-2'-oxopentyl)- amino-4-oxopyrimidine  (cytosol)
   Genes: 1624__SBML_DOT-SBML_DOT__peg_._529

4. 2-Amino-4-hydroxy-6-(erythro-1,2,3-trihydroxypropyl) dihydropteridine triphosphate hydrolase, EC 3.5.4.16
   2,5-Diamino-6-(5'-triphosphoryl-3',4'-trihydroxy-2'-oxopentyl)- amino-4-oxopyrimidine → H2O + 7,8-Dihydroneopterin 3'-triphosphate  (cytosol)
   Genes: 1624__SBML_DOT-SBML_DOT__peg_._529

5. 2-Amino-4-hydroxy-6-(erythro-1,2,3-trihydroxypropyl) dihydropteridine triphosphate phosphohydrolase (alkaline optimum), EC 3.1.3.1
   3 H2O + 7,8-Dihydroneopterin 3'-triphosphate → 3 Phosphate + 3 H+ + Dihydroneopterin  (cytosol)
   Genes: 1624__SBML_DOT-SBML_DOT__peg_._891

6. 7,8-dihydropteroate:L-glutamate ligase (ADP-forming), EC 6.3.2.12, 6.3.2.17
   ATP + L-Glutamate + Dihydropteroate → ADP + Phosphate + H+ + Dihydrofolate  (cytosol)
   Genes: 1624__SBML_DOT-SBML_DOT__peg_._649 and 1624__SBML_DOT-SBML_DOT__peg_._649

7. Tetrahydrofolate:L-glutamate gamma-ligase (ADP-forming), EC 6.3.2.17
   ATP + L-Glutamate + Tetrahydrofolate → ADP + Phosphate + H+ + THF-L-glutamate  (cytosol)
   Genes: 1624__SBML_DOT-SBML_DOT__peg_._649 and 1624__SBML_DOT-SBML_DOT__peg_._649

Genes: 1624__SBML_DOT-SBML_DOT__peg_._529, 1624__SBML_DOT-SBML_DOT__peg_._891, 1624__SBML_DOT-SBML_DOT__peg_._649

Subsystem: Folate biosynthesis